One subsystem of Male whole body metabolic reconstruction, Harvey. (Digital-Metabolic-Twin-Centre/gpuGEM), a genome-scale metabolic model of Homo sapiens: 47122 reactions and 439 genes (part 71 of 230).
The model file names no subsystems; reactions are grouped by the subsystem or pathway that their identifiers have in BiGG, VMH, KEGG or MetaCyc, so a group may be only a fragment of its pathway.

reaction | equation | compartment | EC | gene rule | PMID
Brain_r1813 | Brain_na1 [extracellular space] + Brain_leu_L [extracellular space] + Brain_phe_L [cytosol] → Brain_na1 [cytosol] + Brain_leu_L [cytosol] + Brain_phe_L [extracellular space] | several | - | SLC7A6 | -
Brain_r1785 | Brain_na1 [extracellular space] + Brain_leu_L [cytosol] + Brain_tyr_L [extracellular space] → Brain_na1 [cytosol] + Brain_tyr_L [cytosol] + Brain_leu_L [extracellular space] | several | - | SLC7A6 | -
Brain_r1814 | Brain_na1 [extracellular space] + Brain_tyr_L [cytosol] + Brain_leu_L [extracellular space] → Brain_na1 [cytosol] + Brain_leu_L [cytosol] + Brain_tyr_L [extracellular space] | several | - | SLC7A6 | -
Brain_r1831 | Brain_na1 [extracellular space] + Brain_leu_L [cytosol] + Brain_pro_L [extracellular space] → Brain_na1 [cytosol] + Brain_leu_L [extracellular space] + Brain_pro_L [cytosol] | several | - | SLC7A6 | -
Brain_r1816 | Brain_na1 [extracellular space] + Brain_leu_L [extracellular space] + Brain_pro_L [cytosol] → Brain_na1 [cytosol] + Brain_leu_L [cytosol] + Brain_pro_L [extracellular space] | several | - | SLC7A6 | -
Brain_r1861 | Brain_na1 [extracellular space] + Brain_leu_L [cytosol] + Brain_val_L [extracellular space] → Brain_na1 [cytosol] + Brain_leu_L [extracellular space] + Brain_val_L [cytosol] | several | - | SLC7A6 | -
Brain_r1818 | Brain_na1 [extracellular space] + Brain_leu_L [extracellular space] + Brain_val_L [cytosol] → Brain_na1 [cytosol] + Brain_leu_L [cytosol] + Brain_val_L [extracellular space] | several | - | SLC7A6 | -
Brain_r1876 | Brain_na1 [extracellular space] + Brain_thr_L [extracellular space] + Brain_leu_L [cytosol] → Brain_na1 [cytosol] + Brain_thr_L [cytosol] + Brain_leu_L [extracellular space] | several | - | SLC7A6 | -
Brain_r1819 | Brain_na1 [extracellular space] + Brain_thr_L [cytosol] + Brain_leu_L [extracellular space] → Brain_na1 [cytosol] + Brain_thr_L [extracellular space] + Brain_leu_L [cytosol] | several | - | SLC7A6 | -
Brain_r1891 | Brain_na1 [extracellular space] + Brain_hom_L [extracellular space] + Brain_leu_L [cytosol] → Brain_na1 [cytosol] + Brain_hom_L [cytosol] + Brain_leu_L [extracellular space] | several | - | SLC7A6 | -
Brain_r1730 | Brain_na1 [extracellular space] + Brain_ser_L [extracellular space] + Brain_hom_L [cytosol] → Brain_na1 [cytosol] + Brain_ser_L [cytosol] + Brain_hom_L [extracellular space] | several | - | SLC7A6 | -
Brain_r1885 | Brain_na1 [extracellular space] + Brain_ser_L [cytosol] + Brain_hom_L [extracellular space] → Brain_na1 [cytosol] + Brain_ser_L [extracellular space] + Brain_hom_L [cytosol] | several | - | SLC7A6 | -
Brain_r1745 | Brain_na1 [extracellular space] + Brain_hom_L [cytosol] + Brain_met_L [extracellular space] → Brain_na1 [cytosol] + Brain_met_L [cytosol] + Brain_hom_L [extracellular space] | several | - | SLC7A6 | -
Brain_r1886 | Brain_na1 [extracellular space] + Brain_met_L [cytosol] + Brain_hom_L [extracellular space] → Brain_na1 [cytosol] + Brain_hom_L [cytosol] + Brain_met_L [extracellular space] | several | - | SLC7A6 | -
Brain_r1760 | Brain_na1 [extracellular space] + Brain_hom_L [cytosol] + Brain_trp_L [extracellular space] → Brain_na1 [cytosol] + Brain_hom_L [extracellular space] + Brain_trp_L [cytosol] | several | - | SLC7A6 | -
Brain_r1887 | Brain_na1 [extracellular space] + Brain_hom_L [extracellular space] + Brain_trp_L [cytosol] → Brain_na1 [cytosol] + Brain_hom_L [cytosol] + Brain_trp_L [extracellular space] | several | - | SLC7A6 | -
Brain_r1775 | Brain_na1 [extracellular space] + Brain_hom_L [cytosol] + Brain_phe_L [extracellular space] → Brain_na1 [cytosol] + Brain_hom_L [extracellular space] + Brain_phe_L [cytosol] | several | - | SLC7A6 | -
Brain_r1888 | Brain_na1 [extracellular space] + Brain_hom_L [extracellular space] + Brain_phe_L [cytosol] → Brain_na1 [cytosol] + Brain_hom_L [cytosol] + Brain_phe_L [extracellular space] | several | - | SLC7A6 | -
Brain_r1790 | Brain_na1 [extracellular space] + Brain_hom_L [cytosol] + Brain_tyr_L [extracellular space] → Brain_na1 [cytosol] + Brain_hom_L [extracellular space] + Brain_tyr_L [cytosol] | several | - | SLC7A6 | -
Brain_r1889 | Brain_na1 [extracellular space] + Brain_hom_L [extracellular space] + Brain_tyr_L [cytosol] → Brain_na1 [cytosol] + Brain_hom_L [cytosol] + Brain_tyr_L [extracellular space] | several | - | SLC7A6 | -
Brain_r1820 | Brain_na1 [extracellular space] + Brain_hom_L [cytosol] + Brain_leu_L [extracellular space] → Brain_na1 [cytosol] + Brain_hom_L [extracellular space] + Brain_leu_L [cytosol] | several | - | SLC7A6 | -
Brain_r1892 | Brain_na1 [extracellular space] + Brain_hom_L [extracellular space] + Brain_pro_L [cytosol] → Brain_na1 [cytosol] + Brain_hom_L [cytosol] + Brain_pro_L [extracellular space] | several | - | SLC7A6 | -
Brain_r1835 | Brain_na1 [extracellular space] + Brain_hom_L [cytosol] + Brain_pro_L [extracellular space] → Brain_na1 [cytosol] + Brain_hom_L [extracellular space] + Brain_pro_L [cytosol] | several | - | SLC7A6 | -
Brain_r1894 | Brain_na1 [extracellular space] + Brain_hom_L [extracellular space] + Brain_val_L [cytosol] → Brain_na1 [cytosol] + Brain_hom_L [cytosol] + Brain_val_L [extracellular space] | several | - | SLC7A6 | -
Brain_r1865 | Brain_na1 [extracellular space] + Brain_hom_L [cytosol] + Brain_val_L [extracellular space] → Brain_na1 [cytosol] + Brain_hom_L [extracellular space] + Brain_val_L [cytosol] | several | - | SLC7A6 | -
Brain_r1895 | Brain_na1 [extracellular space] + Brain_thr_L [cytosol] + Brain_hom_L [extracellular space] → Brain_na1 [cytosol] + Brain_thr_L [extracellular space] + Brain_hom_L [cytosol] | several | - | SLC7A6 | -
Brain_r1880 | Brain_na1 [extracellular space] + Brain_thr_L [extracellular space] + Brain_hom_L [cytosol] → Brain_na1 [cytosol] + Brain_thr_L [cytosol] + Brain_hom_L [extracellular space] | several | - | SLC7A6 | -
Brain_r1896 | Brain_na1 [extracellular space] + Brain_hom_L [extracellular space] + Brain_ile_L [cytosol] → Brain_na1 [cytosol] + Brain_hom_L [cytosol] + Brain_ile_L [extracellular space] | several | - | SLC7A6 | -
Brain_r1911 | Brain_na1 [extracellular space] + Brain_hom_L [cytosol] + Brain_ile_L [extracellular space] → Brain_na1 [cytosol] + Brain_hom_L [extracellular space] + Brain_ile_L [cytosol] | several | - | SLC7A6 | -
Brain_r1982 | Brain_na1 [extracellular space] + Brain_lys_L [cytosol] + Brain_hom_L [extracellular space] → Brain_na1 [cytosol] + Brain_lys_L [extracellular space] + Brain_hom_L [cytosol] | several | - | SLC7A6 | -
Brain_r2535 | Brain_hom_L [extracellular space] ⇌ Brain_hom_L [cytosol] | several | - | SLC43A1 | -
Brain_LYSt4 | Brain_na1 [extracellular space] + Brain_lys_L [extracellular space] → Brain_na1 [cytosol] + Brain_lys_L [cytosol] | several | - | SLC6A14 or SLC22A5 | -
Brain_r1664 | Brain_orn [cytosol] + Brain_lys_L [extracellular space] ⇌ Brain_lys_L [cytosol] + Brain_orn [extracellular space] | several | - | SLC7A6 | -
Brain_r1665 | Brain_lys_L [extracellular space] + Brain_his_L [cytosol] ⇌ Brain_lys_L [cytosol] + Brain_his_L [extracellular space] | several | - | SLC7A6 | -
Brain_HISt4 | Brain_na1 [extracellular space] + Brain_his_L [extracellular space] → Brain_na1 [cytosol] + Brain_his_L [cytosol] | several | - | SLC6A14 or SLC38A2 | -
Brain_r1670 | Brain_his_L [cytosol] + Brain_orn [extracellular space] ⇌ Brain_orn [cytosol] + Brain_his_L [extracellular space] | several | - | SLC7A6 | -
Brain_r1671 | Brain_citr_L [cytosol] + Brain_his_L [extracellular space] ⇌ Brain_his_L [cytosol] + Brain_citr_L [extracellular space] | several | - | SLC7A6 | -
Brain_r0817 | Brain_citr_L [cytosol] ⇌ Brain_citr_L [extracellular space] | several | - | SLC7A2 | -
Brain_r1666 | Brain_lys_L [extracellular space] + Brain_citr_L [cytosol] ⇌ Brain_lys_L [cytosol] + Brain_citr_L [extracellular space] | several | - | SLC7A6 | -
Brain_r1912 | Brain_na1 [extracellular space] + Brain_gly [extracellular space] + Brain_lys_L [cytosol] → Brain_na1 [cytosol] + Brain_gly [cytosol] + Brain_lys_L [extracellular space] | several | - | SLC7A6 | -
Brain_LYStiDF | Brain_lys_L [extracellular space] → Brain_lys_L [cytosol] | several | - | SLC7A1 or SLC7A2 or SLC38A4 or SLC7A3 | -
Brain_r1917 | Brain_na1 [extracellular space] + Brain_ala_L [extracellular space] + Brain_lys_L [cytosol] → Brain_na1 [cytosol] + Brain_ala_L [cytosol] + Brain_lys_L [extracellular space] | several | - | SLC7A6 | -
Brain_FATP3t | Brain_na1 [cytosol] + Brain_ocdca [cytosol] ⇌ Brain_na1 [extracellular space] + Brain_ocdca [extracellular space] | several | - | SLC27A1 or SLC27A1 | -
Brain_CRNtuNa | Brain_na1 [extracellular space] + Brain_crn [extracellular space] → Brain_na1 [cytosol] + Brain_crn [cytosol] | several | - | SLC22A5 | -
Brain_CRNCAR3tp | Brain_crn [cytosol] + Brain_pcrn [compartment x] → Brain_crn [compartment x] + Brain_pcrn [cytosol] | several | - | - | -
Brain_CRNrtx | Brain_crn [cytosol] ⇌ Brain_crn [compartment x] | several | - | - | -
Brain_PCRNte | Brain_na1 [cytosol] + Brain_pcrn [cytosol] → Brain_na1 [extracellular space] + Brain_pcrn [extracellular space] | several | - | SLC22A5 | -
Brain_CYTDt4 | Brain_na1 [extracellular space] + Brain_cytd [extracellular space] → Brain_na1 [cytosol] + Brain_cytd [cytosol] | several | - | SLC28A1 or SLC28A1 or SLC28A3 | -
Brain_CYTDt | Brain_cytd [extracellular space] ⇌ Brain_cytd [cytosol] | several | - | SLC29A2 or SLC29A1 | -
Brain_CYTDtm | Brain_cytd [cytosol] ⇌ Brain_cytd [mitochondrion] | several | - | SLC29A1 | -
Brain_CYTDt2r | Brain_h [extracellular space] + Brain_cytd [extracellular space] ⇌ Brain_h [cytosol] + Brain_cytd [cytosol] | several | - | SLC28A3 | -
Brain_C06314t | Brain_h [cytosol] + Brain_C06314 [cytosol] ⇌ Brain_h [extracellular space] + Brain_C06314 [extracellular space] | several | - | - | -
Brain_FOLTle | Brain_h [extracellular space] + Brain_fol [extracellular space] → Brain_h [cytosol] + Brain_fol [cytosol] | several | - | SLC46A1 | -
Brain_FOLOAT2tc | Brain_fol [extracellular space] + Brain_so4 [cytosol] ⇌ Brain_fol [cytosol] + Brain_so4 [extracellular space] | several | - | SLC22A7 or SLC22A8 or SLC22A11 | -
Brain_FOLOATPtc | Brain_hco3 [cytosol] + Brain_fol [extracellular space] ⇌ Brain_hco3 [extracellular space] + Brain_fol [cytosol] | several | - | SLCO1B1 or SLCO1A2 | -
Brain_ESTRONESt | Brain_hco3 [cytosol] + Brain_estrones [extracellular space] ⇌ Brain_hco3 [extracellular space] + Brain_estrones [cytosol] | several | - | SLCO2B1 or SLCO1B1 or SLCO1C1 or SLCO1A2 or SLCO3A1 or SLCO4A1 or SLCO1B3 | -
Brain_GCHOLAt | Brain_hco3 [cytosol] + Brain_gchola [extracellular space] ⇌ Brain_hco3 [extracellular space] + Brain_gchola [cytosol] | several | - | SLCO1A2 or SLCO1B3 or SLCO1B1 | -
Brain_r2140 | Brain_hco3 [cytosol] + Brain_gthrd [cytosol] + Brain_gchola [extracellular space] ⇌ Brain_hco3 [extracellular space] + Brain_gthrd [extracellular space] + Brain_gchola [cytosol] | several | - | SLCO1A2 | -
Brain_r2141 | Brain_hco3 [cytosol] + Brain_gthrd [cytosol] + Brain_tchola [extracellular space] ⇌ Brain_hco3 [extracellular space] + Brain_gthrd [extracellular space] + Brain_tchola [cytosol] | several | - | SLCO1A2 | -
Brain_r2142 | Brain_hco3 [cytosol] + Brain_gthrd [cytosol] + Brain_tdchola [extracellular space] ⇌ Brain_hco3 [extracellular space] + Brain_gthrd [extracellular space] + Brain_tdchola [cytosol] | several | - | SLCO1A2 | -
Brain_r2143 | Brain_hco3 [cytosol] + Brain_gthrd [cytosol] + Brain_HC02191 [extracellular space] ⇌ Brain_hco3 [extracellular space] + Brain_gthrd [extracellular space] + Brain_HC02191 [cytosol] | several | - | SLCO1A2 | -
Brain_C03990t | Brain_na1 [cytosol] + Brain_HC02191 [cytosol] ⇌ Brain_na1 [extracellular space] + Brain_HC02191 [extracellular space] | several | - | SLC10A1 | -
Brain_r2166 | Brain_hco3 [cytosol] + Brain_HC02199 [cytosol] + Brain_HC02191 [extracellular space] → Brain_hco3 [extracellular space] + Brain_HC02199 [extracellular space] + Brain_HC02191 [cytosol] | several | - | SLCO1A2 | -
Brain_C03990tr | Brain_HC02191 [endoplasmic reticulum] ⇌ Brain_HC02191 [cytosol] | several | - | - | -
Brain_r2488 | Brain_hco3 [extracellular space] + Brain_srtn [cytosol] + Brain_HC02199 [extracellular space] → Brain_hco3 [cytosol] + Brain_srtn [extracellular space] + Brain_HC02199 [cytosol] | several | - | SLCO1A2 | -
Brain_r2160 | Brain_hco3 [cytosol] + Brain_tchola [extracellular space] + Brain_HC02199 [cytosol] → Brain_hco3 [extracellular space] + Brain_tchola [cytosol] + Brain_HC02199 [extracellular space] | several | - | SLCO1A2 | -
Brain_r2491 | Brain_hco3 [extracellular space] + Brain_ach [cytosol] + Brain_HC02199 [extracellular space] → Brain_hco3 [cytosol] + Brain_ach [extracellular space] + Brain_HC02199 [cytosol] | several | - | SLCO1A2 | -
Brain_r2163 | Brain_hco3 [cytosol] + Brain_tdchola [extracellular space] + Brain_HC02199 [cytosol] → Brain_hco3 [extracellular space] + Brain_tdchola [cytosol] + Brain_HC02199 [extracellular space] | several | - | SLCO1A2 | -
Brain_EX_HC02199(e)_[csf] | Brain_HC02199 [extracellular space] ⇌ HC02199 [csf] | several | - | - | -
BBB_HC02199[CSF]exp | HC02199 [csf] → HC02199 [bc] | several | - | - | -
Spleen_EX_HC02199(e)_[bc] | HC02199 [bc] → Spleen_HC02199 [extracellular space] | several | - | - | -
Lung_EX_HC02199(e)_[bc] | Lung_HC02199 [extracellular space] ⇌ HC02199 [bc] | several | - | - | -
Stomach_EX_HC02199(e)_[bc] | Stomach_HC02199 [extracellular space] ⇌ HC02199 [bc] | several | - | - | -
Testis_EX_HC02199(e)_[bc] | Testis_HC02199 [extracellular space] ⇌ HC02199 [bc] | several | - | - | -
Nkcells_EX_HC02199(e)_[bc] | Nkcells_HC02199 [extracellular space] ⇌ HC02199 [bc] | several | - | - | -
Agland_EX_HC02199(e)_[bc] | Agland_HC02199 [extracellular space] ⇌ HC02199 [bc] | several | - | - | -
Brain_PROSTGE2t | Brain_hco3 [cytosol] + Brain_prostge2 [extracellular space] ⇌ Brain_hco3 [extracellular space] + Brain_prostge2 [cytosol] | several | - | SLCO4A1 or SLCO2A1 or SLCO3A1 or SLCO1A2 | -
Brain_TCHOLAt | Brain_hco3 [cytosol] + Brain_tchola [extracellular space] ⇌ Brain_hco3 [extracellular space] + Brain_tchola [cytosol] | several | - | SLCO4A1 or SLCO1A2 or SLCO1B3 or SLCO1B1 | -
Brain_THYOXt | Brain_hco3 [cytosol] + Brain_thyox_L [extracellular space] ⇌ Brain_hco3 [extracellular space] + Brain_thyox_L [cytosol] | several | - | SLCO1C1 or SLCO1A2 or SLCO4A1 or SLCO1B1 | -
Brain_TRIODTHYt | Brain_hco3 [cytosol] + Brain_triodthy [extracellular space] ⇌ Brain_hco3 [extracellular space] + Brain_triodthy [cytosol] | several | - | SLCO1B3 or SLCO4A1 or SLCO1B1 or SLCO1A2 or SLCO1C1 | -
Brain_r2144 | Brain_hco3 [cytosol] + Brain_gthrd [cytosol] + Brain_HC02192 [extracellular space] ⇌ Brain_hco3 [extracellular space] + Brain_gthrd [extracellular space] + Brain_HC02192 [cytosol] | several | - | SLCO1A2 | -
Brain_r2145 | Brain_hco3 [cytosol] + Brain_gthrd [cytosol] + Brain_HC02193 [extracellular space] ⇌ Brain_hco3 [extracellular space] + Brain_gthrd [extracellular space] + Brain_HC02193 [cytosol] | several | - | SLCO1A2 | -
Brain_r2149 | Brain_hco3 [cytosol] + Brain_gthrd [cytosol] + Brain_HC02197 [extracellular space] ⇌ Brain_hco3 [extracellular space] + Brain_gthrd [extracellular space] + Brain_HC02197 [cytosol] | several | - | SLCO1A2 | -
Brain_r2150 | Brain_hco3 [cytosol] + Brain_gthrd [cytosol] + Brain_HC02198 [extracellular space] ⇌ Brain_hco3 [extracellular space] + Brain_gthrd [extracellular space] + Brain_HC02198 [cytosol] | several | - | SLCO1A2 | -
Brain_r2193 | Brain_hco3 [cytosol] + Brain_bilirub [extracellular space] + Brain_gthrd [cytosol] ⇌ Brain_hco3 [extracellular space] + Brain_bilirub [cytosol] + Brain_gthrd [extracellular space] | several | - | SLCO1A2 | -
Brain_BILIRUBtr | Brain_bilirub [cytosol] ⇌ Brain_bilirub [endoplasmic reticulum] | several | - | - | -
Brain_r2194 | Brain_hco3 [cytosol] + Brain_gthrd [cytosol] + Brain_thyox_L [extracellular space] ⇌ Brain_hco3 [extracellular space] + Brain_gthrd [extracellular space] + Brain_thyox_L [cytosol] | several | - | SLCO1A2 | -
Brain_r2195 | Brain_hco3 [cytosol] + Brain_gthrd [cytosol] + Brain_triodthy [extracellular space] ⇌ Brain_hco3 [extracellular space] + Brain_gthrd [extracellular space] + Brain_triodthy [cytosol] | several | - | SLCO1A2 | -
Brain_r2196 | Brain_hco3 [cytosol] + Brain_gthrd [cytosol] + Brain_HC02187 [extracellular space] ⇌ Brain_hco3 [extracellular space] + Brain_gthrd [extracellular space] + Brain_HC02187 [cytosol] | several | - | SLCO1A2 | -
Brain_r2197 | Brain_hco3 [cytosol] + Brain_gthrd [cytosol] + Brain_prostge2 [extracellular space] ⇌ Brain_hco3 [extracellular space] + Brain_prostge2 [cytosol] + Brain_gthrd [extracellular space] | several | - | SLCO1A2 | -
Brain_r2201 | Brain_hco3 [cytosol] + Brain_gthrd [cytosol] + Brain_leuktrE4 [extracellular space] ⇌ Brain_hco3 [extracellular space] + Brain_gthrd [extracellular space] + Brain_leuktrE4 [cytosol] | several | - | SLCO1B1 | -
Brain_r2202 | Brain_hco3 [cytosol] + Brain_bilglcur [extracellular space] + Brain_gthrd [cytosol] ⇌ Brain_hco3 [extracellular space] + Brain_bilglcur [cytosol] + Brain_gthrd [extracellular space] | several | - | SLCO1B1 | -
Brain_BILGLCURtr | Brain_bilglcur [cytosol] ⇌ Brain_bilglcur [endoplasmic reticulum] | several | - | - | -
Brain_r2353 | Brain_bilglcur [extracellular space] ⇌ Brain_bilglcur [cytosol] | several | - | SLC22A10 | -
Brain_r2308 | Brain_hco3 [cytosol] + Brain_gthrd [cytosol] + Brain_hista [extracellular space] ⇌ Brain_hco3 [extracellular space] + Brain_gthrd [extracellular space] + Brain_hista [cytosol] | several | - | SLCO1A2 | -
Brain_r2309 | Brain_hco3 [cytosol] + Brain_gthrd [cytosol] + Brain_nrpphr [extracellular space] ⇌ Brain_hco3 [extracellular space] + Brain_nrpphr [cytosol] + Brain_gthrd [extracellular space] | several | - | SLCO1A2 | -
Brain_r2310 | Brain_hco3 [cytosol] + Brain_gthrd [cytosol] + Brain_srtn [extracellular space] ⇌ Brain_hco3 [extracellular space] + Brain_srtn [cytosol] + Brain_gthrd [extracellular space] | several | - | SLCO1A2 | -
Brain_r2311 | Brain_hco3 [cytosol] + Brain_ach [extracellular space] + Brain_gthrd [cytosol] ⇌ Brain_hco3 [extracellular space] + Brain_ach [cytosol] + Brain_gthrd [extracellular space] | several | - | SLCO1A2 | -
Brain_ACHtn | Brain_ach [nucleus] ⇌ Brain_ach [cytosol] | several | - | - | -
Brain_r2493 | Brain_hco3 [extracellular space] + Brain_ach [cytosol] + Brain_HC02201 [extracellular space] → Brain_hco3 [cytosol] + Brain_ach [extracellular space] + Brain_HC02201 [cytosol] | several | - | SLCO1A2 | -
Brain_r2153 | Brain_hco3 [cytosol] + Brain_cholate [extracellular space] + Brain_HC02201 [cytosol] → Brain_hco3 [extracellular space] + Brain_cholate [cytosol] + Brain_HC02201 [extracellular space] | several | - | SLCO1A2 | -
Brain_r2484 | Brain_hco3 [extracellular space] + Brain_hista [cytosol] + Brain_HC02201 [extracellular space] → Brain_hco3 [cytosol] + Brain_hista [extracellular space] + Brain_HC02201 [cytosol] | several | - | SLCO1A2 | -
Brain_r2156 | Brain_hco3 [cytosol] + Brain_gchola [extracellular space] + Brain_HC02201 [cytosol] → Brain_hco3 [extracellular space] + Brain_gchola [cytosol] + Brain_HC02201 [extracellular space] | several | - | SLCO1A2 | -
Brain_r2487 | Brain_hco3 [extracellular space] + Brain_nrpphr [cytosol] + Brain_HC02201 [extracellular space] → Brain_hco3 [cytosol] + Brain_nrpphr [extracellular space] + Brain_HC02201 [cytosol] | several | - | SLCO1A2 | -
Brain_r2159 | Brain_hco3 [cytosol] + Brain_C02528 [extracellular space] + Brain_HC02201 [cytosol] → Brain_hco3 [extracellular space] + Brain_C02528 [cytosol] + Brain_HC02201 [extracellular space] | several | - | SLCO1A2 | -
Brain_r2490 | Brain_hco3 [extracellular space] + Brain_srtn [cytosol] + Brain_HC02201 [extracellular space] → Brain_hco3 [cytosol] + Brain_srtn [extracellular space] + Brain_HC02201 [cytosol] | several | - | SLCO1A2 | -
Brain_r2162 | Brain_hco3 [cytosol] + Brain_tchola [extracellular space] + Brain_HC02201 [cytosol] → Brain_hco3 [extracellular space] + Brain_tchola [cytosol] + Brain_HC02201 [extracellular space] | several | - | SLCO1A2 | -
Brain_r2496 | Brain_hco3 [extracellular space] + Brain_dopa [cytosol] + Brain_HC02201 [extracellular space] → Brain_hco3 [cytosol] + Brain_dopa [extracellular space] + Brain_HC02201 [cytosol] | several | - | SLCO1A2 | -
Brain_r2165 | Brain_hco3 [cytosol] + Brain_tdchola [extracellular space] + Brain_HC02201 [cytosol] → Brain_hco3 [extracellular space] + Brain_tdchola [cytosol] + Brain_HC02201 [extracellular space] | several | - | SLCO1A2 | -
Brain_EX_HC02201(e)_[csf] | Brain_HC02201 [extracellular space] ⇌ HC02201 [csf] | several | - | - | -
BBB_HC02201[CSF]exp | HC02201 [csf] → HC02201 [bc] | several | - | - | -
Brain_r2329 | Brain_hco3 [cytosol] + Brain_gthrd [cytosol] + Brain_HC02213 [extracellular space] ⇌ Brain_hco3 [extracellular space] + Brain_gthrd [extracellular space] + Brain_HC02213 [cytosol] | several | - | SLCO2A1 | -
Brain_r2335 | Brain_hco3 [cytosol] + Brain_gthrd [cytosol] + Brain_prostgi2 [extracellular space] ⇌ Brain_hco3 [extracellular space] + Brain_gthrd [extracellular space] + Brain_prostgi2 [cytosol] | several | - | SLCO2A1 | -
Brain_3HCO3_NAt | 3 Brain_hco3 [extracellular space] + Brain_na1 [extracellular space] ⇌ 3 Brain_hco3 [cytosol] + Brain_na1 [cytosol] | several | - | SLC4A5 or SLC4A4 or SLC4A5 or SLC4A5 or SLC4A5 | -
Brain_OXAHCOtex | 2 Brain_hco3 [cytosol] + Brain_oxa [extracellular space] → 2 Brain_hco3 [extracellular space] + Brain_oxa [cytosol] | several | - | SLC26A2 or SLC26A1 or SLC26A1 or SLC26A1 or SLC26A3 | -
Brain_C05463t2 | Brain_hco3 [extracellular space] + Brain_tdechola [cytosol] ⇌ Brain_hco3 [cytosol] + Brain_tdechola [extracellular space] | several | - | - | -
Brain_r2146 | Brain_hco3 [cytosol] + Brain_gthrd [cytosol] + Brain_HC02194 [extracellular space] → Brain_hco3 [extracellular space] + Brain_gthrd [extracellular space] + Brain_HC02194 [cytosol] | several | - | SLCO1A2 | -
Brain_HC02194te | Brain_h2o [cytosol] + Brain_atp [cytosol] + Brain_HC02194 [cytosol] → Brain_h [cytosol] + Brain_adp [cytosol] + Brain_pi [cytosol] + Brain_HC02194 [extracellular space] | several | - | ABCC3 or ABCB11 or ABCC3 or ABCC3 or ABCC2 or ABCC4 | -
Brain_r2175 | Brain_hco3 [cytosol] + Brain_HC02199 [cytosol] + Brain_HC02194 [extracellular space] → Brain_hco3 [extracellular space] + Brain_HC02199 [extracellular space] + Brain_HC02194 [cytosol] | several | - | SLCO1A2 | -
Brain_UDCHOLt | Brain_hco3 [cytosol] + Brain_HC02194 [extracellular space] ⇌ Brain_hco3 [extracellular space] + Brain_HC02194 [cytosol] | several | - | SLCO1B3 or SLCO1B1 or SLC51B or SLC51A | -
Brain_HC02194ter | Brain_HC02194 [cytosol] ⇌ Brain_HC02194 [extracellular space] | several | - | - | -
Brain_r2176 | Brain_hco3 [cytosol] + Brain_HC02200 [cytosol] + Brain_HC02194 [extracellular space] → Brain_hco3 [extracellular space] + Brain_HC02200 [extracellular space] + Brain_HC02194 [cytosol] | several | - | SLCO1A2 | -
Brain_12DHCHOLt | Brain_hco3 [cytosol] + Brain_12dhchol [extracellular space] ⇌ Brain_hco3 [extracellular space] + Brain_12dhchol [cytosol] | several | - | SLCO1B3 or SLCO1B1 or SLC51B or SLC51A | -
Brain_12DHCHOLabc | Brain_h2o [cytosol] + Brain_atp [cytosol] + Brain_12dhchol [cytosol] → Brain_h [cytosol] + Brain_adp [cytosol] + Brain_pi [cytosol] + Brain_12dhchol [extracellular space] | several | - | ABCC3 or ABCB11 or ABCC3 or ABCC3 or ABCC2 or ABCC4 | -
Brain_EX_12dhchol(e)_[csf] | Brain_12dhchol [extracellular space] ⇌ 12dhchol [csf] | several | - | - | -
BBB_12DHCHOL[CSF]exp | 12dhchol [csf] → 12dhchol [bc] | several | - | - | -
Brain_BUTt2r | Brain_h [extracellular space] + Brain_but [extracellular space] ⇌ Brain_h [cytosol] + Brain_but [cytosol] | several | - | SLC16A1 | -
Brain_r2098 | Brain_but [cytosol] + Brain_pyr [extracellular space] ⇌ Brain_pyr [cytosol] + Brain_but [extracellular space] | several | - | SLC16A1 | -
Brain_r2106 | Brain_akg [extracellular space] + Brain_but [cytosol] ⇌ Brain_akg [cytosol] + Brain_but [extracellular space] | several | - | SLC16A1 | -
Brain_r2105 | Brain_akg [extracellular space] + Brain_lac_L [cytosol] ⇌ Brain_akg [cytosol] + Brain_lac_L [extracellular space] | several | - | SLC16A1 | -
Brain_r2107 | Brain_akg [extracellular space] + Brain_retn [cytosol] ⇌ Brain_akg [cytosol] + Brain_retn [extracellular space] | several | - | SLC16A1 | -
Brain_KYNATEtr | Brain_akg [cytosol] + Brain_kynate [extracellular space] ⇌ Brain_akg [extracellular space] + Brain_kynate [cytosol] | several | - | SLC22A6 or SLC22A8 | -
Brain_2OXOADPt | Brain_2oxoadp [cytosol] + Brain_akg [extracellular space] ⇌ Brain_akg [cytosol] + Brain_2oxoadp [extracellular space] | several | - | - | -
Brain_HOMOVALte | Brain_homoval [cytosol] + Brain_akg [extracellular space] ⇌ Brain_akg [cytosol] + Brain_homoval [extracellular space] | several | - | SLC22A8 | -
Brain_3OHGLUTACOAT3t | Brain_akg [extracellular space] + Brain_3ohglutac [cytosol] ⇌ Brain_akg [cytosol] + Brain_3ohglutac [extracellular space] | several | - | SLC22A8 | -
Brain_2HYDOGOAT3t | Brain_akg [extracellular space] + Brain_2hydog [cytosol] ⇌ Brain_akg [cytosol] + Brain_2hydog [extracellular space] | several | - | SLC22A8 | -
Brain_EX_2hydog(e)_[csf] | Brain_2hydog [extracellular space] ⇌ 2hydog [csf] | several | - | - | -
BBB_2HYDOG[CSF]exp | 2hydog [csf] → 2hydog [bc] | several | - | - | -
Brain_GLUTAROAT3t | Brain_akg [extracellular space] + Brain_glutar [cytosol] ⇌ Brain_akg [cytosol] + Brain_glutar [extracellular space] | several | - | SLC22A8 | -
Brain_CE1918te | Brain_akg [cytosol] + Brain_CE1918 [extracellular space] ⇌ Brain_akg [extracellular space] + Brain_CE1918 [cytosol] | several | - | SLC22A6 or SLC22A8 | -
Brain_EX_glutar(e)_[csf] | Brain_glutar [extracellular space] ⇌ glutar [csf] | several | - | - | -
BBB_GLUTAR[CSF]exp | glutar [csf] → glutar [bc] | several | - | - | -
Brain_r2099 | Brain_retn [cytosol] + Brain_pyr [extracellular space] ⇌ Brain_pyr [cytosol] + Brain_retn [extracellular space] | several | - | SLC16A1 | -
Brain_r2095 | Brain_for [cytosol] + Brain_pyr [extracellular space] ⇌ Brain_pyr [cytosol] + Brain_for [extracellular space] | several | - | SLC16A1 | -
Brain_r2116 | Brain_ppa [cytosol] + Brain_for [extracellular space] ⇌ Brain_for [cytosol] + Brain_ppa [extracellular space] | several | - | SLC16A1 | -
Brain_FORt2m | Brain_for [mitochondrion] ⇌ Brain_for [cytosol] | several | - | - | -
Brain_FORtr | Brain_for [cytosol] ⇌ Brain_for [endoplasmic reticulum] | several | - | - | -
Brain_r2117 | Brain_for [extracellular space] + Brain_lac_L [cytosol] ⇌ Brain_for [cytosol] + Brain_lac_L [extracellular space] | several | - | SLC16A1 | -
Brain_r2118 | Brain_but [cytosol] + Brain_for [extracellular space] ⇌ Brain_for [cytosol] + Brain_but [extracellular space] | several | - | SLC16A1 | -
Brain_r2122 | Brain_but [cytosol] + Brain_ppa [extracellular space] ⇌ Brain_ppa [cytosol] + Brain_but [extracellular space] | several | - | SLC16A1 | -
Brain_r2127 | Brain_but [cytosol] + Brain_lac_L [extracellular space] ⇌ Brain_lac_L [cytosol] + Brain_but [extracellular space] | several | - | SLC16A1 | -
Brain_r2130 | Brain_retn [cytosol] + Brain_but [extracellular space] ⇌ Brain_but [cytosol] + Brain_retn [extracellular space] | several | - | SLC16A1 | -
Brain_r2131 | Brain_bhb [cytosol] + Brain_but [extracellular space] ⇌ Brain_bhb [extracellular space] + Brain_but [cytosol] | several | - | SLC16A1 | -
Brain_r2120 | Brain_bhb [cytosol] + Brain_for [extracellular space] ⇌ Brain_bhb [extracellular space] + Brain_for [cytosol] | several | - | SLC16A1 | -
Brain_r2124 | Brain_bhb [cytosol] + Brain_ppa [extracellular space] ⇌ Brain_ppa [cytosol] + Brain_bhb [extracellular space] | several | - | SLC16A1 | -
Brain_r2129 | Brain_bhb [cytosol] + Brain_lac_L [extracellular space] ⇌ Brain_bhb [extracellular space] + Brain_lac_L [cytosol] | several | - | SLC16A1 | -
Brain_r2132 | Brain_bhb [cytosol] + Brain_retn [extracellular space] ⇌ Brain_bhb [extracellular space] + Brain_retn [cytosol] | several | - | SLC16A1 | -
Brain_r2119 | Brain_for [extracellular space] + Brain_retn [cytosol] ⇌ Brain_for [cytosol] + Brain_retn [extracellular space] | several | - | SLC16A1 | -
Brain_r2123 | Brain_retn [cytosol] + Brain_ppa [extracellular space] ⇌ Brain_ppa [cytosol] + Brain_retn [extracellular space] | several | - | SLC16A1 | -
Brain_r2096 | Brain_ppa [cytosol] + Brain_pyr [extracellular space] ⇌ Brain_pyr [cytosol] + Brain_ppa [extracellular space] | several | - | SLC16A1 | -
Brain_r2121 | Brain_lac_L [cytosol] + Brain_ppa [extracellular space] ⇌ Brain_ppa [cytosol] + Brain_lac_L [extracellular space] | several | - | SLC16A1 | -
Brain_r2097 | Brain_lac_L [cytosol] + Brain_pyr [extracellular space] ⇌ Brain_pyr [cytosol] + Brain_lac_L [extracellular space] | several | - | SLC16A1 | -
Brain_r2128 | Brain_retn [cytosol] + Brain_lac_L [extracellular space] ⇌ Brain_retn [extracellular space] + Brain_lac_L [cytosol] | several | - | SLC16A1 | -
Brain_L_LACtcm | Brain_lac_L [cytosol] → Brain_lac_L [mitochondrion] | several | - | AQP9 | -
Brain_L_LACt2r | Brain_h [extracellular space] + Brain_lac_L [extracellular space] ⇌ Brain_h [cytosol] + Brain_lac_L [cytosol] | several | - | SLC16A7 or SLC16A8 or SLC16A1 or SLC16A3 or BSG | -
Brain_GALt2_2 | 2 Brain_h [extracellular space] + Brain_gal [extracellular space] ⇌ 2 Brain_h [cytosol] + Brain_gal [cytosol] | several | - | SLC5A1 | -
Brain_GALt1r | Brain_gal [extracellular space] ⇌ Brain_gal [cytosol] | several | - | SLC2A8 or SLC2A1 or SLC2A3 or SLC2A2 or SLC2A10 | -
Brain_GALt4 | Brain_na1 [extracellular space] + Brain_gal [extracellular space] ⇌ Brain_na1 [cytosol] + Brain_gal [cytosol] | several | - | SLC5A2 or SLC5A9 or SLC5A10 | -
Brain_FATP5t | Brain_na1 [cytosol] + Brain_arachd [cytosol] ⇌ Brain_na1 [extracellular space] + Brain_arachd [extracellular space] | several | - | SLC27A5 | -
Brain_ARACHDt2 | Brain_arachd [extracellular space] ⇌ Brain_arachd [cytosol] | several | - | SLC27A5 | -
Brain_ARACHDtr | Brain_arachd [cytosol] ⇌ Brain_arachd [endoplasmic reticulum] | several | - | - | -
Brain_r2507 | Brain_arachd [cytosol] + Brain_crn [endoplasmic reticulum] ⇌ Brain_crn [cytosol] + Brain_arachd [endoplasmic reticulum] | several | - | - | -
Brain_CRNt | Brain_crn [extracellular space] ⇌ Brain_crn [cytosol] | several | - | SLC22A5 | -
Brain_r2510 | Brain_crn [endoplasmic reticulum] + Brain_strdnc [cytosol] ⇌ Brain_crn [cytosol] + Brain_strdnc [endoplasmic reticulum] | several | - | - | -
Brain_HMR_2612 | Brain_crn [cytosol] + Brain_ttdcrn [mitochondrion] ⇌ Brain_crn [mitochondrion] + Brain_ttdcrn [cytosol] | several | - | SLC22A9 or SLC22A1 or SLC25A20 or SLC25A29 or SLC22A4 | -
Brain_CRNtim | Brain_crn [mitochondrion] ⇌ Brain_crn [cytosol] | several | - | SLC25A20 | -
Brain_HMR_2817 | Brain_crn [cytosol] + Brain_stcrn [endoplasmic reticulum] ⇌ Brain_stcrn [cytosol] + Brain_crn [endoplasmic reticulum] | several | - | SLC22A5 | -
Brain_STCRNte | Brain_na1 [cytosol] + Brain_stcrn [cytosol] → Brain_na1 [extracellular space] + Brain_stcrn [extracellular space] | several | - | SLC22A5 | -
Brain_ESTRONESt2 | 2 Brain_na1 [extracellular space] + Brain_estrones [extracellular space] → 2 Brain_na1 [cytosol] + Brain_estrones [cytosol] | several | - | SLC10A1 | -
Brain_INSTt4 | Brain_na1 [extracellular space] + Brain_inost [extracellular space] ⇌ Brain_na1 [cytosol] + Brain_inost [cytosol] | several | - | SLC5A3 | -
Brain_INSTt4_2 | 2 Brain_na1 [extracellular space] + Brain_inost [extracellular space] ⇌ 2 Brain_na1 [cytosol] + Brain_inost [cytosol] | several | - | SLC5A11 | -
Brain_NAt | Brain_na1 [extracellular space] ⇌ Brain_na1 [cytosol] | several | - | SLC5A3 or SLC5A1 or SLC5A5 | -
Brain_NAtx | Brain_na1 [cytosol] ⇌ Brain_na1 [compartment x] | several | - | - | -
Brain_TAURtcx | Brain_na1 [cytosol] + Brain_taur [cytosol] ⇌ Brain_taur [compartment x] + Brain_na1 [compartment x] | several | - | SLC6A6 | -
Brain_NRPPHRt4_2_r | 2 Brain_na1 [extracellular space] + Brain_nrpphr [extracellular space] ⇌ 2 Brain_na1 [cytosol] + Brain_nrpphr [cytosol] | several | - | SLC6A2 or SLC6A3 | -
Brain_SO4t4_2 | 2 Brain_na1 [extracellular space] + Brain_so4 [extracellular space] ⇌ 2 Brain_na1 [cytosol] + Brain_so4 [cytosol] | several | - | SLC13A4 | -
Brain_SRTNt6_2_r | 2 Brain_na1 [extracellular space] + 2 Brain_k [cytosol] + Brain_srtn [extracellular space] ⇌ 2 Brain_na1 [cytosol] + Brain_srtn [cytosol] + 2 Brain_k [extracellular space] | several | - | SLC6A4 | -
Brain_HKt | Brain_h2o [cytosol] + Brain_atp [cytosol] + Brain_k [extracellular space] → Brain_adp [cytosol] + Brain_pi [cytosol] + Brain_h [extracellular space] + Brain_k [cytosol] | several | - | ATP4A and ATP4B | -
Brain_GLNyLATthc | Brain_h [extracellular space] + Brain_gln_L [extracellular space] + Brain_arg_L [cytosol] → Brain_h [cytosol] + Brain_gln_L [cytosol] + Brain_arg_L [extracellular space] | several | - | (SLC3A2 and SLC7A6) or (SLC7A7 and SLC3A2) | -
Brain_INSt2 | Brain_h [extracellular space] + Brain_ins [extracellular space] ⇌ Brain_h [cytosol] + Brain_ins [cytosol] | several | - | SLC28A3 | -
Brain_NAt3_1 | Brain_h [extracellular space] + Brain_na1 [cytosol] ⇌ Brain_h [cytosol] + Brain_na1 [extracellular space] | several | - | SLC9A7 or SLC9A8 | -
Brain_THMDt2r | Brain_h [extracellular space] + Brain_thymd [extracellular space] ⇌ Brain_h [cytosol] + Brain_thymd [cytosol] | several | - | SLC28A3 | -
Brain_URIt2r | Brain_h [extracellular space] + Brain_uri [extracellular space] ⇌ Brain_h [cytosol] + Brain_uri [cytosol] | several | - | SLC28A3 | -
Brain_PYRt2r | Brain_h [extracellular space] + Brain_pyr [extracellular space] ⇌ Brain_h [cytosol] + Brain_pyr [cytosol] | several | - | SLC16A3 or SLC16A7 or SLC16A1 | -
Brain_THMt3 | Brain_h [cytosol] + Brain_thm [extracellular space] ⇌ Brain_h [extracellular space] + Brain_thm [cytosol] | several | - | SLC19A3 or SLC19A2 | -
Brain_HISyLATthc | Brain_h [extracellular space] + Brain_arg_L [cytosol] + Brain_his_L [extracellular space] → Brain_h [cytosol] + Brain_arg_L [extracellular space] + Brain_his_L [cytosol] | several | - | (SLC3A2 and SLC7A6) or (SLC7A7 and SLC3A2) | -
Brain_PHPYRte | Brain_h [extracellular space] + Brain_phpyr [extracellular space] ⇌ Brain_h [cytosol] + Brain_phpyr [cytosol] | several | - | SLC16A1 or SLC16A7 or SLC16A3 | -
Brain_3AIBt1 | Brain_h [extracellular space] + Brain_3aib [extracellular space] ⇌ Brain_h [cytosol] + Brain_3aib [cytosol] | several | - | - | -
Brain_3AIBSYMPt | 2 Brain_na1 [extracellular space] + Brain_3aib [extracellular space] ⇌ 2 Brain_na1 [cytosol] + Brain_3aib [cytosol] | several | - | - | -
Brain_TAURt4_2_r | 2 Brain_na1 [extracellular space] + Brain_taur [extracellular space] ⇌ 2 Brain_na1 [cytosol] + Brain_taur [cytosol] | several | - | SLC6A6 | -
Brain_r0974 | Brain_na1 [extracellular space] + Brain_pnto_R [extracellular space] ⇌ Brain_na1 [cytosol] + Brain_pnto_R [cytosol] | several | - | - | -
Brain_CITt4_4 | 4 Brain_na1 [extracellular space] + Brain_cit [extracellular space] ⇌ 4 Brain_na1 [cytosol] + Brain_cit [cytosol] | several | - | SLC13A5 | -
Brain_PIt9 | 2 Brain_na1 [extracellular space] + Brain_pi [extracellular space] ⇌ Brain_pi [cytosol] + 2 Brain_na1 [cytosol] | several | - | SLC34A3 | -
Brain_PROt4_2_r | 2 Brain_na1 [extracellular space] + Brain_pro_L [extracellular space] ⇌ 2 Brain_na1 [cytosol] + Brain_pro_L [cytosol] | several | - | SLC6A7 | -
Brain_FRUt4 | Brain_na1 [extracellular space] + Brain_fru [extracellular space] ⇌ Brain_na1 [cytosol] + Brain_fru [cytosol] | several | - | SLC5A10 or SLC5A9 | -
Brain_FRUt1r | Brain_fru [extracellular space] ⇌ Brain_fru [cytosol] | several | - | SLC2A8 or SLC2A2 or SLC2A7 or SLC2A5 or SLC2A11 | -
Brain_MANt4 | Brain_na1 [extracellular space] + Brain_man [extracellular space] ⇌ Brain_na1 [cytosol] + Brain_man [cytosol] | several | - | SLC5A10 or SLC5A9 | -
Brain_MANt1r | Brain_man [extracellular space] ⇌ Brain_man [cytosol] | several | - | SLC2A1 or SLC2A3 or SLC2A2 | -
Brain_ACRNte | Brain_na1 [cytosol] + Brain_acrn [cytosol] ⇌ Brain_na1 [extracellular space] + Brain_acrn [extracellular space] | several | - | SLC22A5 | -
Brain_GCHOLAt2 | 2 Brain_na1 [extracellular space] + Brain_gchola [extracellular space] → 2 Brain_na1 [cytosol] + Brain_gchola [cytosol] | several | - | SLC10A1 or SLC10A2 | -
Brain_LNELDCCRNte | Brain_na1 [cytosol] + Brain_lneldccrn [cytosol] → Brain_na1 [extracellular space] + Brain_lneldccrn [extracellular space] | several | - | SLC22A5 | -
Brain_LNELDCCRNtr | Brain_lneldccrn [extracellular space] ⇌ Brain_lneldccrn [cytosol] | several | - | - | -
Brain_EX_lneldccrn(e)_[csf] | Brain_lneldccrn [extracellular space] ⇌ lneldccrn [csf] | several | - | - | -
BBB_LNELDCCRN[CSF]exp | lneldccrn [csf] → lneldccrn [bc] | several | - | - | -
Brain_GSNt4 | Brain_na1 [extracellular space] + Brain_gsn [extracellular space] → Brain_na1 [cytosol] + Brain_gsn [cytosol] | several | - | SLC28A2 or SLC28A3 | -
Brain_ODECRNte | Brain_na1 [cytosol] + Brain_odecrn [cytosol] → Brain_na1 [extracellular space] + Brain_odecrn [extracellular space] | several | - | SLC22A5 | -
Brain_INSt4 | Brain_na1 [extracellular space] + Brain_ins [extracellular space] → Brain_na1 [cytosol] + Brain_ins [cytosol] | several | - | SLC28A2 or SLC28A3 | -
Brain_INSt | Brain_ins [extracellular space] ⇌ Brain_ins [cytosol] | several | - | SLC29A2 or SLC29A1 | -
Brain_PMTCRNte | Brain_na1 [cytosol] + Brain_pmtcrn [cytosol] → Brain_na1 [extracellular space] + Brain_pmtcrn [extracellular space] | several | - | SLC22A5 | -
Brain_METt4 | Brain_na1 [extracellular space] + Brain_met_L [extracellular space] → Brain_na1 [cytosol] + Brain_met_L [cytosol] | several | - | SLC38A1 or SLC6A14 or SLC38A2 or SLC22A5 or (SLC6A19 and CLTRN) or (SLC6A19 and ACE2) | -
Brain_r1597 | Brain_trp_L [cytosol] + Brain_met_L [extracellular space] ⇌ Brain_met_L [cytosol] + Brain_trp_L [extracellular space] | several | - | SLC7A5 | -
Brain_r1598 | Brain_met_L [extracellular space] + Brain_phe_L [cytosol] ⇌ Brain_met_L [cytosol] + Brain_phe_L [extracellular space] | several | - | SLC7A5 | -

Subsystem: Transport